Reactions with no subsystem in Escherichia coli KTE116
Subsystem of AGORA2 Escherichia coli KTE116, a genome-scale metabolic model of Escherichia coli KTE116, version 2.01. It holds 41 reactions and 20 genes.

1. ATP synthase (four protons for one ATP), periplasmatic (ATPS4pp)
   ADP [cytosol] + 4 H+ [periplasm] + phosphate [cytosol] => ATP [cytosol] + H2O [cytosol] + 3 H+ [cytosol]

2. cytochrome oxidase bd (ubiquinol-8: 2 protons), periplasmatic (CYTBDpp)
   2 H+ [cytosol] + 0.5 O2 [cytosol] + Ubiquinol-8 [cytosol] => H2O [cytosol] + 2 H+ [periplasm] + Ubiquinone-8 [cytosol]

3. formate dehydrogenase (quinone-8: 2 protons), periplasmatic (FDH2pp)
   Formate [cytosol] + 3 H+ [cytosol] + Ubiquinone-8 [cytosol] => CO2 [cytosol] + 2 H+ [periplasm] + Ubiquinol-8 [cytosol]

4. FMNH2-dependent monooxygenase (FDMO), EC 1.14.14.5
   Reduced FMN + Isethionic acid + O2 => FMN + glycolaldehyde + H2O + H+ + Sulfite  (cytosol)
   Genes: A1Y3_RS15895 or WP_000055959.1

5. FMNH2-dependent monooxygenase (methanesulfonate) (FDMO2), EC 1.14.14.34, 1.14.14.5, 1.14.14.
   Reduced FMN + methanesulfonate + O2 => formaldehyde + FMN + H2O + H+ + Sulfite  (cytosol)
   Genes: A1Y3_RS15895 or WP_000055959.1

6. FMNH2-dependent monooxygenase (ethanesulfonate) (FDMO3)
   ethanesulfonate + Reduced FMN + O2 => Acetaldehyde + FMN + H2O + H+ + Sulfite  (cytosol)
   Genes: WP_000055959.1 or A1Y3_RS15895

7. FMNH2-dependent monooxygenase (butanesulfonate) (FDMO4), EC 1.14.14.5
   butanesulfonate + Reduced FMN + O2 => Butanal + FMN + H2O + H+ + Sulfite  (cytosol)
   Genes: WP_000055959.1 or A1Y3_RS15895

8. FMN-dependent monooxygenase (hexanesulfonate) (FDMO5)
   Reduced FMN + hexanesulfonate + O2 => FMN + H2O + H+ + hexanal + Sulfite  (cytosol)
   Genes: A1Y3_RS15895 or WP_000055959.1

9. FMNH2-dependent monooxygenase (sulfoacetate) (FDMO6)
   Reduced FMN + O2 + sulfoacetate => FMN + glyoxylate + H2O + H+ + Sulfite  (cytosol)
   Genes: A1Y3_RS15895 or WP_000055959.1

10. Fe2 NAD oxidoreductase (FE2DH)
   2 Fe2+ + H+ + NAD+ <=> 2 Fe3+ + NADH  (cytosol)
   Genes: A1Y3_RS16560

11. bio1
   0.0030965 10-Formyltetrahydrofolate + 0.0030965 2-Demethylmenaquinone 8 + 0.0030965 5-Methyltetrahydrofolate + 0.0030965 acyl carrier protein + 0.025011 Peptidoglycan polymer (n subunits) + 0.0030965 Adenosylcobalamin + 0.42793 L-alanine + 0.0030965 S-Adenosyl-L-methionine + 0.2467 L-arginine + 0.20083 L-asparagine + 0.20083 L-aspartate + 40.1102 ATP + 0.0030965 calcium(2+) + 0.0030965 Chloride + 0.010648 cardiolipin (tetraoctadecanoyl, n-C18:0) + 0.010648 cardiolipin (14-methyl-hexadecanoyl, anteiso-C17) + 0.010648 cardiolipin (15-methyl-hexadecanoyl, iso-C17) + 0.0030965 CoA + 0.0030965 Co2+ + 0.025011 core oligosaccharide lipid A + 0.084104 CTP + 0.0030965 Cu2+ + 0.076147 L-cysteine + 0.015636 dATP + 0.016405 dCTP + 0.016405 dGTP + DNA replication + 0.02504 dTDP-L-rhamnose + 0.015636 dTTP + 0.0030965 FAD + 0.0030965 Fe2+ + 0.0030965 Fe3+ + 0.21909 L-glutamine + 0.21909 L-glutamate + 0.50987 Glycine + 0.0030965 Reduced glutathione + 0.13541 GTP + 35.5403 H2O + 0.079264 L-histidine + 0.2418 L-isoleucine + 0.0030965 potassium + 0.02504 KDO(2)-lipid IV(A) with laurate + 0.37539 L-leucine + 0.28544 L-lysine + 0.1278 L-methionine + 0.0030965 magnesium + 0.0030965 Mn2+ + 0.0030965 Menaquinone 8 + 0.0030965 NAD+ + 0.0030965 NADP+ + 0.010648 phosphatidylethanolamine (dioctadecanoyl, n-C18:0) + 0.010648 Phosphatidylethanolamine (14-methyl-hexadecanoyl, anteiso-C17) + 0.010648 Phosphatidylethanolamine (15-methyl-hexadecanoyl, iso-C17) + 0.010648 Phosphatidylglycerol (dioctadecanoyl, n-C18:0) + 0.010648 Phosphatidylglycerol (14-methyl-hexadecanoyl, anteiso-C17) + 0.010648 Phosphatidylglycerol (15-methyl-hexadecanoyl, iso-C17) + 0.15452 L-phenylalanine + 0.0030965 Protoheme + 0.18435 L-proline + Protein biosynthesis + 0.0030965 Putrescine + 0.0030965 Pyridoxal 5-phosphate + 0.0030965 Ubiquinone-8 + 0.0030965 Riboflavin + RNA transcription + 0.17946 L-serine + 0.0030965 Siroheme + 0.0030965 sulfate + 0.0030965 Spermidine + 0.0030965 5,6,7,8-Tetrahydrofolate + 0.0030965 Thiamine diphosphate + 0.21107 L-threonine + 0.047202 L-tryptophan + 0.12068 L-tyrosine + 0.025011 Undecaprenyl diphosphate + 0.090832 UTP + 0.35223 L-valine + 0.0030965 Zinc => 0.025011 Peptidoglycan polymer (n-1 subunits) + 40 ADP + 0.0030965 apoprotein + Produced biomass + 0.0030965 Cobinamide + 0.0030965 5,6-Dimethylbenzimidazole + 40 H+ + 39.9969 phosphate + 0.4846 Diphosphate  (cytosol)

12. flavin reductase (NAD) (FLVRx), EC 1.5.1.36, 1.5.1.41
   H+ + NADH + Riboflavin => NAD+ + Reduced riboflavin  (cytosol)
   Genes: A1Y3_RS18400

13. frdo (FRDO), EC 1.18.1.2
   Reduced ferredoxin + NADP+ => Oxidized ferredoxin + H+ + NADPH  (cytosol)
   Genes: A1Y3_RS23690 or WP_000796330.1 or WP_001287010.1

14. hydrogen:ferredoxin oxidoreductase (HYD4), EC 1.12.7.2
   Reduced ferredoxin => Oxidized ferredoxin + Hydrogen  (cytosol)

15. hydrogenase (ubiquinone-8: 2 protons), periplasmatic (HYD1pp)
   Hydrogen [cytosol] + 2 H+ [cytosol] + Ubiquinone-8 [cytosol] => 2 H+ [periplasm] + Ubiquinol-8 [cytosol]

16. Hydrogenase (menaquinone8: 2 protons), periplasmatic (HYD2pp)
   Hydrogen [cytosol] + 2 H+ [cytosol] + Menaquinone 8 [cytosol] => 2 H+ [periplasm] + Menaquinol 8 [cytosol]

17. Cytochrome oxidase, proton pump (Menaquinol), periplasmatic (CYOmqpp)
   4 H+ [cytosol] + Menaquinol 8 [cytosol] + 0.5 O2 [cytosol] => H2O [cytosol] + 4 H+ [periplasm] + Menaquinone 8 [cytosol]

18. NADH dehydrogenase (menaquinone-8 & 0 protons) (NADH10), EC 1.6.5.3
   H+ + Menaquinone 8 + NADH => Menaquinol 8 + NAD+  (cytosol)
   Genes: A1Y3_RS15130 or WP_000211045.1

19. cytochrome oxidase bd (menaquinol-8: 2 protons), periplasmatic (CYTBD2pp)
   2 H+ [cytosol] + Menaquinol 8 [cytosol] + 0.5 O2 [cytosol] => H2O [cytosol] + 2 H+ [periplasm] + Menaquinone 8 [cytosol]

20. Dimethyl sulfoxide reductase (Menaquinol 8) (DMSOR1), EC 1.8.5.3
   Dimethyl sulfoxide + Menaquinol 8 => Dimethyl sulfide + H2O + Menaquinone 8  (cytosol)
   Genes: A1Y3_RS16095 and A1Y3_RS16090 and A1Y3_RS16100

21. Dimethyl sulfoxide reductase (Menaquinol), periplasmatic (DMSORmqpp)
   Dimethyl sulfoxide [periplasm] + Menaquinol 8 [cytosol] => Dimethyl sulfide [periplasm] + H2O [periplasm] + Menaquinone 8 [cytosol]

22. Ammonia-forming cytochrome c nitrite reductase, periplasmic (Menaquinol), periplasmatic (NO2rPmqpp)
   2 H+ [periplasm] + 3 Menaquinol 8 [cytosol] + Nitrite [periplasm] => 2 H2O [periplasm] + 3 Menaquinone 8 [cytosol] + Ammonium [periplasm]

23. Nitrate reductase (Menaquinol-8), periplasmatic (NO3R2pp)
   2 H+ [cytosol] + Menaquinol 8 [cytosol] + Nitrate [cytosol] => H2O [cytosol] + 2 H+ [periplasm] + Menaquinone 8 [cytosol] + Nitrite [cytosol]

24. nitrite Reductase (NADH) (NTRIR2x), EC 1.7.1.15
   5 H+ + 3 NADH + Nitrite => 2 H2O + 3 NAD+ + Ammonium  (cytosol)
   Genes: 1182708.3.4674_50.peg

25. Nitrite reductase (NADP) (NTRIR2y), EC 1.7.1.4
   5 H+ + 3 NADPH + Nitrite => 2 H2O + 3 NADP+ + Ammonium  (cytosol)
   Genes: 1182708.3.4674_50.peg

26. Cytochrome c nitrite reductase (NTRIR5), EC 1.7.2.2
   6 Ferricytochrome c + 2 H2O + Ammonium <=> 6 Ferrocytochrome C + 8 H+ + Nitrite  (cytosol)
   Genes: A1Y3_RS27125 or A1Y3_RS22920

27. Respiratory nitrate reductase, periplasmic (Menaquinol), periplasmatic (NO3rPmqpp)
   Menaquinol 8 [cytosol] + Nitrate [periplasm] => H2O [periplasm] + Menaquinone 8 [cytosol] + Nitrite [periplasm]

28. Ammonia-forming cytochrome c nitrite reductase, periplasmic (Ubiquinol), periplasmatic (NO2rPuqpp)
   2 H+ [periplasm] + Nitrite [periplasm] + 3 Ubiquinol-8 [cytosol] => 2 H2O [periplasm] + Ammonium [periplasm] + 3 Ubiquinone-8 [cytosol]

29. Trimethylamine N-oxide reductase (menaquinol 8) (TMAOR1), EC 1.6.6.9
   H+ + Menaquinol 8 + Trimethylamine N-oxide => H2O + Menaquinone 8 + trimethylamine  (cytosol)
   Genes: A1Y3_RS16090 and A1Y3_RS16095 and A1Y3_RS16100

30. Trimethylamine N-oxide reductase menaquinol 8 (extracellular) irreversible, periplasmatic (TMAOR1epp)
   H+ [periplasm] + Menaquinol 8 [cytosol] + Trimethylamine N-oxide [periplasm] => H2O [periplasm] + Menaquinone 8 [cytosol] + trimethylamine [periplasm]

31. Trimethylamine N-oxide reductase demethylmenaquinol 8 (extracellular), periplasmatic (TMAOR2epp)
   2-Demethylmenaquinol 8 [cytosol] + H+ [periplasm] + Trimethylamine N-oxide [periplasm] <=> 2-Demethylmenaquinone 8 [cytosol] + H2O [periplasm] + trimethylamine [periplasm]

32. Hydrogenase (Demethylmenaquinone-8: 2 protons) (HYD3), EC 1.12.99.6
   2-Demethylmenaquinone 8 + Hydrogen => 2-Demethylmenaquinol 8  (cytosol)
   Genes: (A1Y3_RS04430 or A1Y3_RS15745) and (A1Y3_RS04445 or A1Y3_RS15740)

33. Dimethyl sulfoxide reductase (Demethylmenaquinol 8) (DMSOR2), EC 1.8.5.3
   2-Demethylmenaquinol 8 + Dimethyl sulfoxide => 2-Demethylmenaquinone 8 + Dimethyl sulfide + H2O  (cytosol)
   Genes: A1Y3_RS16100 and A1Y3_RS16095 and A1Y3_RS16090

34. NADH dehydrogenase (demethylmenaquinone-8 & 0 protons) (NADH9), EC 1.6.5.3
   2-Demethylmenaquinone 8 + H+ + NADH => 2-Demethylmenaquinol 8 + NAD+  (cytosol)
   Genes: WP_000211045.1 or A1Y3_RS15130

35. Dimethyl sulfoxide reductase (2-demethylmenaquinone), periplasmatic (DMSORdmqpp)
   2-Demethylmenaquinol 8 [cytosol] + Dimethyl sulfoxide [periplasm] => 2-Demethylmenaquinone 8 [cytosol] + Dimethyl sulfide [periplasm] + H2O [periplasm]

36. Trimethylamine N-oxide reductase (demethylmenaquinol 8) (TMAOR2), EC 1.6.6.9
   2-Demethylmenaquinol 8 + H+ + Trimethylamine N-oxide => 2-Demethylmenaquinone 8 + H2O + trimethylamine  (cytosol)
   Genes: A1Y3_RS16100 and A1Y3_RS16095 and A1Y3_RS16090

37. NADH dehydrogenase (ubiquinone-8 ) (NADH5), EC 1.6.5.3
   H+ + NADH + Ubiquinone-8 => NAD+ + Ubiquinol-8  (cytosol)
   Genes: WP_000211045.1 or A1Y3_RS15130

38. NADH dehydrogenase (ubiquinone-8 & 3.5 protons), periplasmatic (NADH6pp)
   4.5 H+ [cytosol] + NADH [cytosol] + Ubiquinone-8 [cytosol] => 3.5 H+ [periplasm] + NAD+ [cytosol] + Ubiquinol-8 [cytosol]

39. Nitrate reductase (Ubiquinol-8), periplasmatic (NO3R1pp)
   2 H+ [cytosol] + Nitrate [cytosol] + Ubiquinol-8 [cytosol] => H2O [cytosol] + 2 H+ [periplasm] + Nitrite [cytosol] + Ubiquinone-8 [cytosol]

40. Respiratory nitrate reductase, periplasmic (Ubiquinol), periplasmatic (NO3rPuqpp)
   Nitrate [periplasm] + Ubiquinol-8 [cytosol] => H2O [periplasm] + Nitrite [periplasm] + Ubiquinone-8 [cytosol]

41. sn-glycerol 3-phosphate:quinone oxidoreductase (SNG3PQOR)
   Glycerol 3-phosphate + Chinone <=> Dihydroxyacetone phosphate + Hydroquinone  (cytosol)
   Genes: WP_000448129.1

Genes: A1Y3_RS16095, A1Y3_RS16090, A1Y3_RS16100, A1Y3_RS15895, WP_000055959.1, A1Y3_RS16560, A1Y3_RS18400, A1Y3_RS23690, WP_000796330.1, WP_001287010.1, A1Y3_RS04430, A1Y3_RS15745, A1Y3_RS04445, A1Y3_RS15740, A1Y3_RS15130, WP_000211045.1, 1182708.3.4674_50.peg, A1Y3_RS27125, A1Y3_RS22920, WP_000448129.1